One subsystem of EMBL GEMs Helicobacter trogontum ATCC 700114, a genome-scale metabolic model of Helicobacter trogontum ATCC 700114: 5 reactions and 4 genes.
The model file names no subsystems; reactions are grouped by the subsystem or pathway that their identifiers have in BiGG, VMH, KEGG or MetaCyc, so a group may be only a fragment of its pathway.

1. Hydroxyacylglutathione hydrolase, EC 3.1.2.6
   H2O + (R)-S-Lactoylglutathione -> Reduced glutathione + H+ + D-Lactate  (cytosol)
   Genes: WP_034345260.1

2. Lacaldehyde reductase (R-propane-1,2-diol forming), EC 1.1.1.77
   H+ + D-Lactaldehyde + NADH <-> (R)-Propane-1,2-diol + NAD+  (cytosol)

3. Methylglyoxal synthase, EC 4.2.3.3
   Dihydroxyacetone phosphate -> Methylglyoxal + Phosphate  (cytosol)
   Genes: none (spontaneous)

4. Aldose reductase (methylglyoxal), EC 1.1.1.-
   H+ + Methylglyoxal + NADPH -> Acetol + NADP+  (cytosol)
   Genes: WP_034346638.1 or WP_034348055.1 or WP_081955935.1

5. L-Lactaldehyde:NADP+ 1-oxidoreductase, EC 1.2.1.49
   H+ + Methylglyoxal + NADPH -> L-Lactaldehyde + NADP+  (cytosol)

Subsystem: Methylglyoxal Metabolism